A KEGG organism pathway
Organism: Serratia sp. SCBI (Prokaryotes > Bacteria > Enterobacteria > Serratia)
Projected from a reference pathway through KEGG orthologs, so not all of it need apply to this organism.
Only part of this genome's gene assignments is listed here.

## Reactions
L-Tyrosine => L-Tyrosyl-tRNA(Tyr). ATP + L-Tyrosine + tRNA(Tyr) <=> AMP + Diphosphate + L-Tyrosyl-tRNA(Tyr) (R02918, EC 6.1.1.1). Catalysed by tyrosyl-tRNA synthetase: SERRSCBI_10555.
L-Alanine => L-Alanyl-tRNA. ATP + L-Alanine + tRNA(Ala) <=> AMP + Diphosphate + L-Alanyl-tRNA (R03038, EC 6.1.1.7). Catalysed by alanyl-tRNA synthetase: alaS (SERRSCBI_03845), SERRSCBI_15470.
L-Arginine => L-Arginyl-tRNA(Arg). ATP + L-Arginine + tRNA(Arg) <=> AMP + Diphosphate + L-Arginyl-tRNA(Arg) (R03646, EC 6.1.1.19). Catalysed by arginyl-tRNA synthetase: argS (SERRSCBI_13215).
L-Asparagine => L-Asparaginyl-tRNA(Asn). ATP + L-Asparagine + tRNA(Asn) <=> AMP + Diphosphate + L-Asparaginyl-tRNA(Asn) (R03648, EC 6.1.1.22). Catalysed by asparaginyl-tRNA synthetase: asnC (SERRSCBI_08250).
L-Cysteine => L-Cysteinyl-tRNA(Cys). ATP + L-Cysteine + tRNA(Cys) <=> AMP + Diphosphate + L-Cysteinyl-tRNA(Cys) (R03650, EC 6.1.1.16). Catalysed by cysteinyl-tRNA synthetase: cysS (SERRSCBI_05275).
L-Glutamine => Glutaminyl-tRNA. ATP + L-Glutamine + tRNA(Gln) <=> AMP + Diphosphate + Glutaminyl-tRNA (R03652, EC 6.1.1.18). Catalysed by glutaminyl-tRNA synthetase: SERRSCBI_05650.
Glycine => Glycyl-tRNA(Gly). ATP + Glycine + tRNA(Gly) <=> AMP + Diphosphate + Glycyl-tRNA(Gly) (R03654, EC 6.1.1.14). Catalysed by glycyl-tRNA synthetase alpha chain: glyQ (SERRSCBI_00320); glycyl-tRNA synthetase beta chain: glyS (SERRSCBI_00325).
L-Histidine => L-Histidyl-tRNA(His). ATP + L-Histidine + tRNA(His) <=> AMP + Diphosphate + L-Histidyl-tRNA(His) (R03655, EC 6.1.1.21). Catalysed by histidyl-tRNA synthetase: hisS (SERRSCBI_18090).
L-Isoleucine => L-Isoleucyl-tRNA(Ile). ATP + L-Isoleucine + tRNA(Ile) <=> AMP + Diphosphate + L-Isoleucyl-tRNA(Ile) (R03656, EC 6.1.1.5). Catalysed by isoleucyl-tRNA synthetase: ileS (SERRSCBI_03140).
L-Leucine => L-Leucyl-tRNA. ATP + L-Leucine + tRNA(Leu) <=> AMP + Diphosphate + L-Leucyl-tRNA (R03657, EC 6.1.1.4). Catalysed by leucyl-tRNA synthetase: leuS (SERRSCBI_05540).
L-Lysine => L-Lysyl-tRNA. ATP + L-Lysine + tRNA(Lys) <=> AMP + Diphosphate + L-Lysyl-tRNA (R03658, EC 6.1.1.6). Catalysed by lysyl-tRNA synthetase, class II: lysS (SERRSCBI_19430).
L-Methionine => L-Methionyl-tRNA. ATP + L-Methionine + tRNA(Met) <=> AMP + Diphosphate + L-Methionyl-tRNA (R03659, EC 6.1.1.10). Catalysed by methionyl-tRNA synthetase: metG (SERRSCBI_07360).
L-Methionyl-tRNA + 10-Formyltetrahydrofolate <=> Tetrahydrofolate + N-Formylmethionyl-tRNA (R03940, EC 2.1.2.9). Catalysed by methionyl-tRNA formyltransferase: fmt (SERRSCBI_21630).
L-Phenylalanine => L-Phenylalanyl-tRNA(Phe). ATP + L-Phenylalanine + tRNA(Phe) <=> AMP + Diphosphate + L-Phenylalanyl-tRNA(Phe) (R03660, EC 6.1.1.20). Catalysed by phenylalanyl-tRNA synthetase alpha chain: pheS (SERRSCBI_10200); phenylalanyl-tRNA synthetase beta chain: pheT (SERRSCBI_10205).
L-Proline => L-Prolyl-tRNA(Pro). ATP + L-Proline + tRNA(Pro) <=> AMP + Diphosphate + L-Prolyl-tRNA(Pro) (R03661, EC 6.1.1.15). Catalysed by prolyl-tRNA synthetase: SERRSCBI_18775.
L-Serine => L-Seryl-tRNA(Ser). ATP + L-Serine + tRNA(Ser) <=> AMP + Diphosphate + L-Seryl-tRNA(Ser) (R03662, EC 6.1.1.11). Catalysed by seryl-tRNA synthetase: SERRSCBI_08085.
L-Threonine => L-Threonyl-tRNA(Thr). ATP + L-Threonine + tRNA(Thr) <=> AMP + Diphosphate + L-Threonyl-tRNA(Thr) (R03663, EC 6.1.1.3). Catalysed by threonyl-tRNA synthetase: thrS (SERRSCBI_10180).
L-Tryptophan => L-Tryptophanyl-tRNA(Trp). ATP + L-Tryptophan + tRNA(Trp) <=> AMP + Diphosphate + L-Tryptophanyl-tRNA(Trp) (R03664, EC 6.1.1.2). Catalysed by tryptophanyl-tRNA synthetase: SERRSCBI_06540, SERRSCBI_22020.
L-Valine => L-Valyl-tRNA(Val). ATP + L-Valine + tRNA(Val) <=> AMP + Diphosphate + L-Valyl-tRNA(Val) (R03665, EC 6.1.1.9). Catalysed by valyl-tRNA synthetase: valS (SERRSCBI_02295).
L-Aspartate => L-Aspartyl-tRNA(Asp). tRNA(Asp) + L-Aspartate + ATP <=> L-Aspartyl-tRNA(Asp) + Diphosphate + AMP (R05577, EC 6.1.1.12). Catalysed by aspartyl-tRNA synthetase: aspS (SERRSCBI_13150).
L-Glutamate => L-Glutamyl-tRNA(Glu). tRNA(Glu) + L-Glutamate + ATP <=> L-Glutamyl-tRNA(Glu) + Diphosphate + AMP (R05578, EC 6.1.1.17). Catalysed by glutamyl-tRNA synthetase: gltX (SERRSCBI_17190).
L-Serine => L-Seryl-tRNA(Sec). ATP + L-Serine + tRNA(Sec) <=> AMP + Diphosphate + L-Seryl-tRNA(Sec) (R08218, EC 6.1.1.11). Catalysed by seryl-tRNA synthetase: SERRSCBI_08085.
L-Seryl-tRNA(Sec) => L-Selenocysteinyl-tRNA(Sec). L-Seryl-tRNA(Sec) + Selenophosphoric acid <=> L-Selenocysteinyl-tRNA(Sec) + Orthophosphate (R08219, EC 2.9.1.1). Catalysed by L-seryl-tRNA(Ser) seleniumtransferase: SERRSCBI_00430, SERRSCBI_20935.

## Other genes on the map
SERRSCBI_t23555: tRNA-Ala [K14218]
SERRSCBI_t23513: tRNA-Cys [K14222]
SERRSCBI_t23437: tRNA-Ile [K14227]
SERRSCBI_t23545: tRNA-Pro [K14232]

This pathway is Aminoacyl-tRNA biosynthesis - Serratia sp. SCBI.
KEGG pathway sers00970
Class: Genetic Information Processing > Translation
